AGORA2 Enterococcus faecalis ERV85: Nucleotide salvage pathway
Organism: Enterococcus faecalis ERV85
4 reactions and 8 genes.

1. Adenine Phosphoribosyltransferase (ADPT), EC 2.4.2.7, 2.4.2.8
   Adenine + 5-Phospho-alpha-D-ribose 1-diphosphate → AMP + Diphosphate  (cytosol)
   Genes: WP_002357441.1 or HMPREF1342_RS15990
   Rhea 16612; KEGG R00190; MetaNetX MNXR95482

2. Guanine Phosphoribosyltransferase (GUAPRT), EC 2.4.2.22, 2.4.2.7, 2.4.2.8
   Guanine + 5-Phospho-alpha-D-ribose 1-diphosphate → GMP + Diphosphate  (cytosol)
   Genes: HMPREF1342_RS07645 or WP_002356260.1
   Rhea 25427; KEGG R01229; MetaNetX MNXR100409

3. Hypoxanthine Phosphoribosyltransferase (Hypoxanthine) (HXPRT), EC 2.4.2.8
   Hypoxanthine + 5-Phospho-alpha-D-ribose 1-diphosphate → IMP + Diphosphate  (cytosol)
   Genes: WP_002356260.1 or HMPREF1342_RS07645
   Rhea 17976; KEGG R01132; MetaNetX MNXR100752

4. uracil phosphoribosyltransferase (UPPRT), EC 2.4.2.9
   5-Phospho-alpha-D-ribose 1-diphosphate + uracil → Diphosphate + UMP  (cytosol)
   Genes: HMPREF1342_RS16150 and (WP_002356624.1 or HMPREF1342_RS06360 or WP_002379040.1 or HMPREF1342_RS16150)
   KEGG R00966; MetaNetX MNXR105142

Genes: WP_002357441.1, HMPREF1342_RS15990, HMPREF1342_RS07645, WP_002356260.1, HMPREF1342_RS16150, WP_002356624.1, HMPREF1342_RS06360, WP_002379040.1